Fatty acid synthesis in Bifidobacterium breve MCC 1128
Subsystem of AGORA2 Bifidobacterium breve MCC 1128, a genome-scale metabolic model of Bifidobacterium breve MCC 1128, version 2.01. It holds 63 reactions and 5 genes.

1. 10-methyl-3-oxo-undecanoyl-ACPNADP+ oxidoreductase, EC 1.1.1.100
   10-methyl-3-oxo-undecanoyl-ACP + H+ + NADPH ⇌ 10-methyl-3-hydroxy-undecanoyl-ACP + NADP+  (cytosol)
   Genes: BBM1128_RS09170
   MetaNetX MNXR27696

2. 10-methyl-3-oxo-dodecanoyl-ACPNADP+ oxidoreductase, EC 1.1.1.100
   10-methyl-3-oxo-dodecanoyl-ACP + H+ + NADPH ⇌ 10-methyl-3-hydroxy-dodecanoyl-ACP + NADP+  (cytosol)
   Genes: BBM1128_RS09170
   MetaNetX MNXR27646

3. 11-methyl-3-oxo-dodecanoyl-ACPNADP+ oxidoreductase, EC 1.1.1.100
   11-methyl-3-oxo-dodecanoyl-ACP + H+ + NADPH ⇌ 11-methyl-3-hydroxy-dodecanoyl-ACP + NADP+  (cytosol)
   Genes: BBM1128_RS09170
   MetaNetX MNXR27671

4. 12-methyl-3-oxo-tridecanoyl-ACPNADP+ oxidoreductase, EC 1.1.1.100
   12-methyl-3-oxo-tridecanoyl-ACP + H+ + NADPH ⇌ 12-methyl-3-hydroxy-tridecanoyl-ACP + NADP+  (cytosol)
   Genes: BBM1128_RS09170
   MetaNetX MNXR27700

5. 12-methyl-3-oxo-tetra-decanoyl-ACPNADP+ oxidoreductase, EC 1.1.1.100
   12-methyl-3-oxo-tetra-decanoyl-ACP + H+ + NADPH ⇌ 12-methyl-3-hydroxy-tetra-decanoyl-ACP + NADP+  (cytosol)
   Genes: BBM1128_RS09170
   MetaNetX MNXR27650

6. 13-methyl-3-oxo-tetra-decanoyl-ACPNADP+ oxidoreductase, EC 1.1.1.100
   13-methyl-3-oxo-tetra-decanoyl-ACP + H+ + NADPH ⇌ 13-methyl-3-hydroxy-tetra-decanoyl-ACP + NADP+  (cytosol)
   Genes: BBM1128_RS09170
   MetaNetX MNXR27675

7. 14-methyl-3-oxo-pentadecanoyl-ACPNADP+ oxidoreductase, EC 1.1.1.100
   14-methyl-3-oxo-pentadecanoyl-ACP + H+ + NADPH ⇌ 14-methyl-3-hydroxy-pentadecanoyl-ACP + NADP+  (cytosol)
   Genes: BBM1128_RS09170
   MetaNetX MNXR27704

8. 14-methyl-3-oxo-hexa-decanoyl-ACPNADP+ oxidoreductase, EC 1.1.1.100
   14-methyl-3-oxo-hexa-decanoyl-ACP + H+ + NADPH ⇌ 14-methyl-3-hydroxy-hexa-decanoyl-ACP + NADP+  (cytosol)
   Genes: BBM1128_RS09170
   MetaNetX MNXR27654

9. 15-methyl-3-oxo-hexa-decanoyl-ACPNADP+ oxidoreductase, EC 1.1.1.100
   15-methyl-3-oxo-hexa-decanoyl-ACP + H+ + NADPH ⇌ 15-methyl-3-hydroxy-hexa-decanoyl-ACP + NADP+  (cytosol)
   Genes: BBM1128_RS09170
   MetaNetX MNXR27679

10. 4-methyl-3-oxo-pentanoyl-ACPNADP+ oxidoreductase, EC 1.1.1.100
   4-methyl-3-oxo-pentanoyl-ACP + H+ + NADPH ⇌ 4-methyl-3-hydroxy-pentanoyl-ACP + NADP+  (cytosol)
   Genes: BBM1128_RS09170
   MetaNetX MNXR27684

11. 4-methyl-3-oxo-hexanoyl-ACPNADP+ oxidoreductase, EC 1.1.1.100
   4-methyl-3-oxo-hexanoyl-ACP + H+ + NADPH ⇌ 4-methyl-3-hydroxy-hexanoyl-ACP + NADP+  (cytosol)
   Genes: BBM1128_RS09170
   MetaNetX MNXR27634

12. 5-methyl-3-oxo-hexanoyl-ACPNADP+ oxidoreductase, EC 1.1.1.100
   5-methyl-3-oxo-hexanoyl-ACP + H+ + NADPH ⇌ 5-methyl-3-hydroxy-hexanoyl-ACP + NADP+  (cytosol)
   Genes: BBM1128_RS09170
   MetaNetX MNXR27659

13. 6-methyl-3-oxo-heptanoyl-ACPNADP+ oxidoreductase, EC 1.1.1.100
   6-methyl-3-oxo-heptanoyl-ACP + H+ + NADPH ⇌ 6-methyl-3-hydroxy-heptanoyl-ACP + NADP+  (cytosol)
   Genes: BBM1128_RS09170
   MetaNetX MNXR27688

14. 6-methyl-3-oxo-octanoyl-ACPNADP+ oxidoreductase, EC 1.1.1.100
   6-methyl-3-oxo-octanoyl-ACP + H+ + NADPH ⇌ 6-methyl-3-hydroxy-octanoyl-ACP + NADP+  (cytosol)
   Genes: BBM1128_RS09170
   MetaNetX MNXR27638

15. 7-methyl-3-oxo-octanoyl-ACPNADP+ oxidoreductase, EC 1.1.1.100
   7-methyl-3-oxo-octanoyl-ACP + H+ + NADPH ⇌ 7-methyl-3-hydroxy-octanoyl-ACP + NADP+  (cytosol)
   Genes: BBM1128_RS09170
   MetaNetX MNXR27663

16. 8-methyl-3-oxo-decanoyl-ACPNADP+ oxidoreductase, EC 1.1.1.100
   8-methyl-3-oxo-decanoyl-ACP + H+ + NADPH ⇌ 8-methyl-3-hydroxy-decanoyl-ACP + NADP+  (cytosol)
   Genes: BBM1128_RS09170
   MetaNetX MNXR27642

17. 8-methyl-3-oxo-nonanoyl-ACPNADP+ oxidoreductase, EC 1.1.1.100
   8-methyl-3-oxo-nonanoyl-ACP + H+ + NADPH ⇌ 8-methyl-3-hydroxy-nonanoyl-ACP + NADP+  (cytosol)
   Genes: BBM1128_RS09170
   MetaNetX MNXR27692

18. 9-methyl-3-oxo-decanoyl-ACPNADP+ oxidoreductase, EC 1.1.1.100
   9-methyl-3-oxo-decanoyl-ACP + H+ + NADPH ⇌ 9-methyl-3-hydroxy-decanoyl-ACP + NADP+  (cytosol)
   Genes: BBM1128_RS09170
   MetaNetX MNXR27667

19. Fatty-Acid- Coenzyme A Ligase (Tetradecanoate), EC 6.2.1.3
   ATP + CoA + tetradecanoate (n-C14:0) → AMP + Diphosphate + Tetradecanoyl-CoA (n-C14:0CoA)  (cytosol)
   Genes: BBM1128_RS05520 or BBM1128_RS02170 or BBM1128_RS10025 or BBM1128_RS07485

20. C160 Fatty Acid Activation, EC 6.2.1.3
   ATP + CoA + Hexadecanoate (n-C16:0) → AMP + Palmitoyl-CoA (n-C16:0CoA) + Diphosphate  (cytosol)
   Genes: BBM1128_RS02170 or BBM1128_RS10025 or BBM1128_RS07485 or BBM1128_RS05520

21. Fatty-Acid- Coenzyme A Ligase (Hexadecenoate)
   ATP + CoA + Hexadecenoate (n-C16:1) ⇌ AMP + Hexadecenoyl-CoA (n-C16:1CoA) + Diphosphate  (cytosol)
   Genes: BBM1128_RS10025 or BBM1128_RS07485 or BBM1128_RS02170 or BBM1128_RS05520
   MetaNetX MNXR99156

22. C180 Fatty Acid Activation, EC 6.2.1.3
   ATP + CoA + octadecanoate (n-C18:0) → AMP + Diphosphate + Stearoyl-CoA (n-C18:0CoA)  (cytosol)
   Genes: BBM1128_RS10025 or BBM1128_RS07485 or BBM1128_RS02170 or BBM1128_RS05520

23. C181 Fatty Acid Activation, EC 6.2.1.3
   ATP + CoA + octadecenoate (n-C18:1) → AMP + Octadecenoyl-CoA (n-C18:1CoA) + Diphosphate  (cytosol)
   Genes: BBM1128_RS07485 or BBM1128_RS10025 or BBM1128_RS02170 or BBM1128_RS05520

24. fatty-acid--CoA ligase (ANTEISO15), EC 6.2.1.3
   ATP + CoA + Fatty acid (Anteiso-C15:0) ⇌ fa4coa,Anteiso-C15:0 CoA Anteisopentadecanoyl-CoA + AMP + Diphosphate  (cytosol)
   Genes: BBM1128_RS05520 or BBM1128_RS02170 or BBM1128_RS10025 or BBM1128_RS07485
   MetaNetX MNXR27602

25. fatty-acid--CoA ligase (ISO14), EC 6.2.1.3
   ATP + CoA + Fatty acid (Iso-C14:0) ⇌ AMP + fa1coa,Iso-C14:0 CoA Isotetradecanoyl-CoA + Diphosphate  (cytosol)
   Genes: BBM1128_RS10025 or BBM1128_RS02170 or BBM1128_RS07485 or BBM1128_RS05520
   MetaNetX MNXR27601

26. fatty-acid--CoA ligase (ISO15), EC 6.2.1.3
   ATP + CoA + Fatty acid (Iso-C15:0) ⇌ AMP + fa3coa,Iso-C15:0 CoA Isopentadecanoyl-CoA + Diphosphate  (cytosol)
   Genes: BBM1128_RS10025 or BBM1128_RS07485 or BBM1128_RS02170 or BBM1128_RS05520
   MetaNetX MNXR27603

27. fatty-acid--CoA ligase (ISO16), EC 6.2.1.3
   ATP + CoA + Fatty acid (iso-C16:0) ⇌ AMP + fa6coa,Iso-C16:0 CoA Isohexadecanoyl-CoA + Diphosphate  (cytosol)
   Genes: BBM1128_RS10025 or BBM1128_RS07485 or BBM1128_RS02170 or BBM1128_RS05520
   MetaNetX MNXR27604

28. b-ketoacyl synthetase (Iso-C17:0), EC 2.3.1.41
   17 H+ + Isovaleryl-CoA + 6 Malonyl-CoA + 12 NADPH → 6 CO2 + 7 CoA + Fatty acid (Iso-C17:0) + 5 H2O + 12 NADP+  (cytosol)

29. fatty-acid--CoA ligase (ISO17), EC 6.2.1.3
   ATP + CoA + Fatty acid (Iso-C17:0) ⇌ AMP + fa11coa, Iso-C17:0 CoA Isoheptadecanoyl-CoA + Diphosphate  (cytosol)
   Genes: BBM1128_RS05520 or BBM1128_RS10025 or BBM1128_RS02170 or BBM1128_RS07485
   MetaNetX MNXR27606

30. b-ketoacyl synthetase (Anteiso-C17:0), EC 2.3.1.41
   2-methylbutanoyl-CoA(4-) + 17 H+ + 6 Malonyl-CoA + 12 NADPH → 6 CO2 + 7 CoA + Fatty acid (Anteiso-C17:0) + 5 H2O + 12 NADP+  (cytosol)

31. fatty-acid--CoA ligase (ANTEISO17), EC 6.2.1.3
   ATP + CoA + Fatty acid (Anteiso-C17:0) ⇌ fa12coa,Anteiso-C17:0 CoA Anteisoheptadecanoyl-CoA + AMP + Diphosphate  (cytosol)
   Genes: BBM1128_RS05520 or BBM1128_RS10025 or BBM1128_RS02170 or BBM1128_RS07485
   MetaNetX MNXR27605

32. beta-ketoacyl-ACP synthase, EC 2.3.1.41
   Acetyl-ACP + H+ + Malonyl-[acyl-carrier protein] → acyl carrier protein + Acetoacetyl-ACP + CO2  (cytosol)
   MetaNetX MNXR83172

33. 3-oxoacyl-[acyl-carrier-protein] reductase (n-C4:0), EC 1.1.1.100
   Acetoacetyl-ACP + H+ + NADPH ⇌ (3R)-3-Hydroxyacyl-[acyl-carrier protein] + NADP+  (cytosol)
   Genes: BBM1128_RS09170
   MetaNetX MNXR74285

34. 3-hydroxyacyl-[acyl-carrier-protein] dehydratase (n-C4:0), EC 4.2.1.59
   (3R)-3-Hydroxyacyl-[acyl-carrier protein] → But-2-enoyl-[acyl-carrier protein] + H2O  (cytosol)
   MetaNetX MNXR71008

35. enoyl-[acyl-carrier-protein] reductase (NADH) (n-C4:0), EC 1.3.1.9
   But-2-enoyl-[acyl-carrier protein] + H+ + NADH → Butyryl-ACP (n-C4:0ACP) + NAD+  (cytosol)

36. 3-oxoacyl-[acyl-carrier-protein] synthase (n-C6:0), EC 2.3.1.41
   Butyryl-ACP (n-C4:0ACP) + H+ + Malonyl-[acyl-carrier protein] → 3-Oxohexanoyl-[acyl-carrier protein] + acyl carrier protein + CO2  (cytosol)
   MetaNetX MNXR81385

37. 3-oxoacyl-[acyl-carrier-protein] reductase (n-C6:0), EC 1.1.1.100
   3-Oxohexanoyl-[acyl-carrier protein] + H+ + NADPH ⇌ (R)-3-Hydroxyhexanoyl-[acyl-carrier protein] + NADP+  (cytosol)
   Genes: BBM1128_RS09170
   MetaNetX MNXR68190

38. 3-hydroxyacyl-[acyl-carrier-protein] dehydratase (n-C6:0), EC 4.2.1.59
   (R)-3-Hydroxyhexanoyl-[acyl-carrier protein] → H2O + trans-Hex-2-enoyl-[acyl-carrier protein]  (cytosol)
   MetaNetX MNXR68177

39. enoyl-[acyl-carrier-protein] reductase (NADH) (n-C6:0), EC 1.3.1.9
   H+ + NADH + trans-Hex-2-enoyl-[acyl-carrier protein] → Hexanoyl-ACP (n-C6:0ACP) + NAD+  (cytosol)
   MetaNetX MNXR68780

40. 3-oxoacyl-[acyl-carrier-protein] synthase (n-C8:0), EC 2.3.1.41
   H+ + Hexanoyl-ACP (n-C6:0ACP) + Malonyl-[acyl-carrier protein] → 3-Oxooctanoyl-[acyl-carrier protein] + acyl carrier protein + CO2  (cytosol)
   MetaNetX MNXR81386

41. 3-oxoacyl-[acyl-carrier-protein] reductase (n-C8:0), EC 1.1.1.100
   3-Oxooctanoyl-[acyl-carrier protein] + H+ + NADPH ⇌ (R)-3-Hydroxyoctanoyl-[acyl-carrier protein] + NADP+  (cytosol)
   Genes: BBM1128_RS09170
   MetaNetX MNXR68191

42. 3-hydroxyacyl-[acyl-carrier-protein] dehydratase (n-C8:0), EC 4.2.1.59
   (R)-3-Hydroxyoctanoyl-[acyl-carrier protein] → H2O + trans-Oct-2-enoyl-[acyl-carrier protein]  (cytosol)
   MetaNetX MNXR68178

43. enoyl-[acyl-carrier-protein] reductase (NADH) (n-C8:0), EC 1.3.1.9
   H+ + NADH + trans-Oct-2-enoyl-[acyl-carrier protein] → NAD+ + Octanoyl-ACP (n-C8:0ACP)  (cytosol)
   MetaNetX MNXR68782

44. 3-oxoacyl-[acyl-carrier-protein] synthase (n-C10:0), EC 2.3.1.41
   H+ + Malonyl-[acyl-carrier protein] + Octanoyl-ACP (n-C8:0ACP) → 3-Oxodecanoyl-[acyl-carrier protein] + acyl carrier protein + CO2  (cytosol)
   MetaNetX MNXR81380

45. 3-oxoacyl-[acyl-carrier-protein] reductase (n-C10:0), EC 1.1.1.100
   3-Oxodecanoyl-[acyl-carrier protein] + H+ + NADPH ⇌ (R)-3-Hydroxydecanoyl-[acyl-carrier protein] + NADP+  (cytosol)
   Genes: BBM1128_RS09170
   MetaNetX MNXR68183

46. 3-hydroxyacyl-[acyl-carrier-protein] dehydratase (n-C10:0), EC 4.2.1.59
   (R)-3-Hydroxydecanoyl-[acyl-carrier protein] → H2O + trans-Dec-2-enoyl-[acyl-carrier protein]  (cytosol)
   MetaNetX MNXR68167

47. enoyl-[acyl-carrier-protein] reductase (NADH) (n-C10:0), EC 1.3.1.9
   H+ + NADH + trans-Dec-2-enoyl-[acyl-carrier protein] → Decanoyl-ACP (n-C10:0ACP) + NAD+  (cytosol)
   MetaNetX MNXR68768

48. 3-oxoacyl-[acyl-carrier-protein] synthase (n-C12:0), EC 2.3.1.41
   Decanoyl-ACP (n-C10:0ACP) + H+ + Malonyl-[acyl-carrier protein] → 3-Oxododecanoyl-[acyl-carrier protein] + acyl carrier protein + CO2  (cytosol)
   MetaNetX MNXR81381

49. 3-oxoacyl-[acyl-carrier-protein] reductase (n-C12:0), EC 1.1.1.100
   3-Oxododecanoyl-[acyl-carrier protein] + H+ + NADPH ⇌ (R)-3-Hydroxydodecanoyl-[acyl-carrier protein] + NADP+  (cytosol)
   Genes: BBM1128_RS09170
   MetaNetX MNXR68184

50. 3-hydroxyacyl-[acyl-carrier-protein] dehydratase (n-C12:0), EC 4.2.1.59
   (R)-3-Hydroxydodecanoyl-[acyl-carrier protein] → H2O + trans-Dodec-2-enoyl-[acyl-carrier protein]  (cytosol)
   MetaNetX MNXR68168

51. enoyl-[acyl-carrier-protein] reductase (NADH) (n-C12:0), EC 1.3.1.9
   H+ + NADH + trans-Dodec-2-enoyl-[acyl-carrier protein] → Dodecanoyl-ACP (n-C12:0ACP) + NAD+  (cytosol)
   MetaNetX MNXR68770

52. 3-oxoacyl-[acyl-carrier-protein] synthase (n-C14:0), EC 2.3.1.41
   Dodecanoyl-ACP (n-C12:0ACP) + H+ + Malonyl-[acyl-carrier protein] → 3-Oxotetradecanoyl-[acyl-carrier protein] + acyl carrier protein + CO2  (cytosol)
   MetaNetX MNXR81382

53. 3-oxoacyl-[acyl-carrier-protein] reductase (n-C14:0), EC 1.1.1.100
   3-Oxotetradecanoyl-[acyl-carrier protein] + H+ + NADPH ⇌ (R)-3-Hydroxytetradecanoyl-[acyl-carrier protein] + NADP+  (cytosol)
   Genes: BBM1128_RS09170
   MetaNetX MNXR68185

54. 3-hydroxyacyl-[acyl-carrier-protein] dehydratase (n-C14:0), EC 4.2.1.59
   (R)-3-Hydroxytetradecanoyl-[acyl-carrier protein] → H2O + trans-Tetradec-2-enoyl-[acyl-carrier protein]  (cytosol)
   MetaNetX MNXR68170

55. enoyl-[acyl-carrier-protein] reductase (NADH) (n-C14:0), EC 1.3.1.9
   H+ + NADH + trans-Tetradec-2-enoyl-[acyl-carrier protein] → Myristoyl-ACP (n-C14:0ACP) + NAD+  (cytosol)
   MetaNetX MNXR68773

56. 3-oxoacyl-[acyl-carrier-protein] synthase (n-C16:0), EC 2.3.1.41
   H+ + Malonyl-[acyl-carrier protein] + Myristoyl-ACP (n-C14:0ACP) → 3-Oxohexadecanoyl-[acyl-carrier protein] + acyl carrier protein + CO2  (cytosol)
   MetaNetX MNXR81383

57. 3-oxoacyl-[acyl-carrier-protein] reductase (n-C16:0), EC 1.1.1.100
   3-Oxohexadecanoyl-[acyl-carrier protein] + H+ + NADPH ⇌ R-3-hydroxypalmitoyl-[acyl-carrier protein] + NADP+  (cytosol)
   Genes: BBM1128_RS09170
   MetaNetX MNXR68186

58. 3-hydroxyacyl-[acyl-carrier-protein] dehydratase (n-C16:0), EC 4.2.1.59
   R-3-hydroxypalmitoyl-[acyl-carrier protein] → H2O + trans-Hexadec-2-enoyl-[acyl-carrier protein]  (cytosol)
   MetaNetX MNXR68172

59. enoyl-[acyl-carrier-protein] reductase (NADH) (n-C16:0), EC 1.3.1.9
   H+ + NADH + trans-Hexadec-2-enoyl-[acyl-carrier protein] → NAD+ + Palmitoyl-ACP (n-C16:0ACP)  (cytosol)
   MetaNetX MNXR74372

60. 3-oxoacyl-[acyl-carrier-protein] synthase (n-C18:0), EC 2.3.1.41
   H+ + Malonyl-[acyl-carrier protein] + Palmitoyl-ACP (n-C16:0ACP) → 3-Oxooctadecanoyl-[acyl-carrier protein] + acyl carrier protein + CO2  (cytosol)
   MetaNetX MNXR79893

61. 3-oxoacyl-[acyl-carrier-protein] reductase (n-C18:0), EC 1.1.1.100
   3-Oxooctadecanoyl-[acyl-carrier protein] + H+ + NADPH ⇌ (R)-3-Hydroxyoctadecanoyl-[acyl-carrier protein] + NADP+  (cytosol)
   Genes: BBM1128_RS09170
   MetaNetX MNXR27735

62. 3-hydroxyacyl-[acyl-carrier-protein] dehydratase (n-C18:0), EC 4.2.1.59
   (R)-3-Hydroxyoctadecanoyl-[acyl-carrier protein] → H2O + trans-octadec-2-enoyl-[acyl-carrier protein]  (cytosol)
   MetaNetX MNXR27736

63. enoyl-[acyl-carrier-protein] reductase (NADH) (n-C18:0), EC 1.3.1.9
   H+ + NADH + trans-octadec-2-enoyl-[acyl-carrier protein] → NAD+ + Octadecanoyl-ACP (n-C18:0ACP)  (cytosol)
   MetaNetX MNXR27738

Genes: BBM1128_RS09170, BBM1128_RS05520, BBM1128_RS02170, BBM1128_RS10025, BBM1128_RS07485